iOpol_ita (iAMB-RWTH-Aachen/Opol-GSMM): Transport, Peroxisomal
Organism: an organism or community that the file does not name
38 reactions and 3 genes.
The model file names no subsystems; reactions are grouped by the subsystem or pathway that their identifiers have in BiGG, VMH, KEGG or MetaCyc, so a group may be only a fragment of its pathway.

reaction | equation | compartment | EC | gene rule | PMID
3-(4-hydroxyphenyl)pyruvate peroxisomal transport via proton symport | H+ [cytosol] + 3-(4-Hydroxyphenyl)pyruvate [cytosol] <-> H+ [peroxisome] + 3-(4-Hydroxyphenyl)pyruvate [peroxisome] | several | - | - | -
4-hydroxy-2-oxoglutarate peroxisomal transport via diffusion | 4-Hydroxy-2-oxoglutarate [cytosol] <-> 4-Hydroxy-2-oxoglutarate [peroxisome] | several | - | - | -
acetylcarnitine transport out of peroxisome | O-Acetylcarnitine [peroxisome] -> O-Acetylcarnitine [cytosol] | several | - | - | -
acetate transport, peroxisomal | Acetate [cytosol] <-> Acetate [peroxisome] | several | - | - | -
AKG transporter, peroxisome | 2-Oxoglutarate [cytosol] <-> 2-Oxoglutarate [peroxisome] | several | - | - | -
CO2 peroxisomal transport | CO2 [cytosol] <-> CO2 [peroxisome] | several | - | - | -
carnitine transport into peroxsiome | Carnitine [cytosol] -> Carnitine [peroxisome] | several | - | - | -
cystathione peroxisomal transport | L-Cystathionine [cytosol] <-> L-Cystathionine [peroxisome] | several | - | - | -
L-erythro-4-hydroxyglutamate peroxisomal transport via diffusion | L-erythro-4-Hydroxyglutamate [cytosol] <-> L-erythro-4-Hydroxyglutamate [peroxisome] | several | - | - | -
fatty acid peroxisomal transport | Decanoate [cytosol] -> Decanoate [peroxisome] | several | - | - | -
fatty acid peroxisomal transport | Dodecanoate [cytosol] -> Dodecanoate [peroxisome] | several | - | - | -
fatty acid peroxisomal transport | octanoate [cytosol] -> octanoate [peroxisome] | several | - | - | -
glyoxylate transport, peroxisomal | Glyoxylate [cytosol] <-> Glyoxylate [peroxisome] | several | - | - | -
Homocysteine peroxisomal transport via proton symport | H+ [cytosol] + L-Homocysteine [cytosol] <-> H+ [peroxisome] + L-Homocysteine [peroxisome] | several | - | - | -
NMN peroxisomal transport via proton symport | H+ [cytosol] + Nicotinamide D-ribonucleotide [cytosol] <-> H+ [peroxisome] + Nicotinamide D-ribonucleotide [peroxisome] | several | - | - | -
phosphate peroxisomal transport via proton symport | H+ [cytosol] + Phosphate [cytosol] <-> H+ [peroxisome] + Phosphate [peroxisome] | several | - | - | -
pyruvate peroxisomal transport via proton symport | H+ [cytosol] + Pyruvate [cytosol] <-> H+ [peroxisome] + Pyruvate [peroxisome] | several | - | - | -
tyrosine mitochondrial transport via proton symport | H+ [cytosol] + L-Tyrosine [cytosol] <-> H+ [peroxisome] + L-Tyrosine [peroxisome] | several | - | - | -
fatty acid peroxisomal transport via ABC system | ATP [cytosol] + H2O [cytosol] + Tetradecenoyl-CoA [cytosol] -> ADP [cytosol] + H+ [cytosol] + Phosphate [cytosol] + Tetradecenoyl-CoA [peroxisome] | several | - | OGAPODRAFT_94548 or OGAPODRAFT_15568 | -
fatty acyl-CoA peroxisomal transport via ABC system | ATP [cytosol] + H2O [cytosol] + Hexadecenoyl-CoA [cytosol] -> ADP [cytosol] + H+ [cytosol] + Phosphate [cytosol] + Hexadecenoyl-CoA [peroxisome] | several | - | OGAPODRAFT_94548 or OGAPODRAFT_15568 | -
oxidized thioredoxin peroxisomal transport via diffusion | Oxidized thioredoxin [cytosol] <-> Oxidized thioredoxin [peroxisome] | several | - | - | -
reduced thioredoxin peroxisomal transport via diffusion | Reduced thioredoxin [cytosol] <-> Reduced thioredoxin [peroxisome] | several | - | - | -
coenzyme A transport, peroxisomal | CoA [cytosol] <-> CoA [peroxisome] | several | - | - | -
Diphosphate transporter, peroxisome | Diphosphate [peroxisome] <-> Diphosphate [cytosol] | several | - | - | -
aspartate-glutamate peroxisomal shuttle | L-Aspartate [cytosol] + L-Glutamate [peroxisome] <-> L-Glutamate [cytosol] + L-Aspartate [peroxisome] | several | - | - | -
carnitine-acetylcarnitine carrier, peroxisomal | O-Acetylcarnitine [peroxisome] + Carnitine [cytosol] -> O-Acetylcarnitine [cytosol] + Carnitine [peroxisome] | several | - | - | -
ammonia peroxisomal transport | Ammonium [cytosol] <-> Ammonium [peroxisome] | several | - | - | -
fatty acyl-CoA peroxisomal transport via ABC system | ATP [cytosol] + H2O [cytosol] + Octadecynoyl-CoA [cytosol] -> ADP [cytosol] + H+ [cytosol] + Phosphate [cytosol] + Octadecynoyl-CoA [peroxisome] | several | - | OGAPODRAFT_94548 or OGAPODRAFT_15568 | -
AMP/ATP transporter, peroxisomal | ATP [cytosol] + AMP [peroxisome] + H+ [peroxisome] -> H+ [cytosol] + AMP [cytosol] + ATP [peroxisome] | several | - | OGAPODRAFT_99244 | -
ADP/ATP transporter, peroxisomal | ATP [cytosol] + H+ [peroxisome] + ADP [peroxisome] -> ADP [cytosol] + H+ [cytosol] + ATP [peroxisome] | several | - | OGAPODRAFT_99244 | -
fatty acid peroxisomal transport via ABC system | ATP [cytosol] + H2O [cytosol] + Tetradecanoyl-CoA [cytosol] -> ADP [cytosol] + H+ [cytosol] + Phosphate [cytosol] + Tetradecanoyl-CoA [peroxisome] | several | - | OGAPODRAFT_94548 or OGAPODRAFT_15568 | -
fatty acyl-CoA peroxisomal transport via ABC system | ATP [cytosol] + H2O [cytosol] + Palmitoyl-CoA [cytosol] -> ADP [cytosol] + H+ [cytosol] + Phosphate [cytosol] + Palmitoyl-CoA [peroxisome] | several | - | OGAPODRAFT_94548 or OGAPODRAFT_15568 | -
fatty acyl-CoA transport via ABC system | ATP [cytosol] + H2O [cytosol] + Stearoyl-CoA [cytosol] -> ADP [cytosol] + H+ [cytosol] + Phosphate [cytosol] + Stearoyl-CoA [peroxisome] | several | - | OGAPODRAFT_94548 or OGAPODRAFT_15568 | -
fatty acyl-CoA peroxisomal transport via ABC system | ATP [cytosol] + H2O [cytosol] + Octadecenoyl-CoA [cytosol] -> ADP [cytosol] + H+ [cytosol] + Phosphate [cytosol] + Octadecenoyl-CoA [peroxisome] | several | - | OGAPODRAFT_94548 or OGAPODRAFT_15568 | -
H2O transport, peroxisomal | H2O [cytosol] <-> H2O [peroxisome] | several | - | - | -
citrate/malate antiport into peroxisome | L-Malate [cytosol] + Citrate [peroxisome] <-> L-Malate [peroxisome] + Citrate [cytosol] | several | - | - | -
citrate/isocitrate antiport into peroxisome | Citrate [cytosol] + Isocitrate [peroxisome] <-> Citrate [peroxisome] + Isocitrate [cytosol] | several | - | - | -
malate/oxaloacetate shuttle | L-Malate [peroxisome] + Oxaloacetate [cytosol] <-> L-Malate [cytosol] + Oxaloacetate [peroxisome] | several | - | - | -

Genes: OGAPODRAFT_94548, OGAPODRAFT_15568, OGAPODRAFT_99244